BV (cumbof/muODE): 4-amino-2-methyl-5-diphosphomethylpyrimidine biosynthesis
Organism: an organism or community that the file does not name
3 reactions and 2 genes.

1. 4-amino-2-methyl-5-phosphomethylpyrimidine synthetase, EC 4.1.99.17
   H2O + NAD + AIR → 4 H+ + NADH + 2 Formate + 4-Amino-5-phosphomethyl-2-methylpyrimidine  (cytosol)
   Genes: CP000139_1_3572

2. ATP:4-amino-2-methyl-5-phosphomethylpyrimidine phosphotransferase, EC 2.7.4.7
   H+ + ATP + 4-Amino-5-phosphomethyl-2-methylpyrimidine ⇌ ADP + 4-Amino-2-methyl-5-diphosphomethylpyrimidine  (cytosol)
   Genes: CP000139_1_4015
   KEGG R04509; MetaNetX MNXR103045

3. thiC (gene name), EC 4.1.99.17
   S-Adenosyl-L-methionine + AIR → 2 H+ + L-Methionine + Formate + 4-Amino-5-phosphomethyl-2-methylpyrimidine + 5'-Deoxyadenosine + CO  (cytosol)
   Genes: CP000139_1_3572